One subsystem of Path2Models BMID000000140796, a genome-scale metabolic model of Synechococcus sp. (strain JA-3-3Ab): 6 reactions and 7 genes.
The model assigns no subsystems; reactions are grouped by the KEGG pathway of their KEGG reaction, so a group may be only a fragment of its pathway. Arrows are two-way because the pipeline did not curate directions.

1. S-adenosylmethioninamine:spermidine 3-aminopropyltransferase, EC 2.5.1.16, 2.5.1.22
   H(+) + 5'-S-methyl-5'-thioadenosine + spermine(4+) <=> spermidine(3+) + S-adenosylmethioninaminium  (intracellular)
   Genes: CYA_0575

2. L-Alanine:3-oxopropanoate aminotransferase, EC 2.6.1.18
   3-oxopropanoate + L-alanine zwitterion <=> beta-alanine zwitterion + pyruvate  (intracellular)
   Genes: CYA_0689 or MetaCyc_GHFX_684_MONOMER

3. (R)-Pantoate:beta-alanine ligase (AMP-forming), EC 6.3.2.1
   H(+) + diphosphate(3-) + AMP + (R)-pantothenate <=> beta-alanine zwitterion + ATP + (R)-pantoate  (intracellular)
   Genes: CYA_2663 or MetaCyc_GHFX_2655_MONOMER

4. beta-alanine:2-oxoglutarate aminotransferase, EC 2.6.1.19, 2.6.1.55
   3-oxopropanoate + L-glutamate <=> beta-alanine zwitterion + 2-oxoglutarate  (intracellular)
   Genes: CYA_0689

5. primary-amine oxidase, EC 1.4.3.21, 1.4.3.22, 1.4.3.6
   H2O + propane-1,3-diamine + dioxygen <=> NH4(+) + hydrogen peroxide + 3-ammoniopropanal  (intracellular)
   Genes: CYA_1346

6. 4-aminobutanal:NAD+ 1-oxidoreductase, EC 1.2.1.-, 1.2.1.19, 1.2.1.3
   H2O + 4-ammoniobutanal + NAD(+) <=> 2 H(+) + NADH(2-) + 4-aminobutanoate  (intracellular)
   Genes: MetaCyc_GHFX_361_MONOMER

Genes: CYA_0575, CYA_0689, MetaCyc_GHFX_684_MONOMER, CYA_2663, MetaCyc_GHFX_2655_MONOMER, CYA_1346, MetaCyc_GHFX_361_MONOMER

Subsystem: beta-Alanine metabolism